Cardiolipin Biosynthesis CL(20:0/20:1(11Z)/20:4(8Z,11Z,14Z,17Z)/22:0) (SMP0099951, PW100974)

Organism: Drosophila melanogaster
Category: Metabolic

Description
Cardiolipin (CL) is an important component of the inner mitochondrial membrane where it constitutes about 20% of the total lipid composition. It is essential for the optimal function of numerous enzymes that are involved in mitochondrial energy metabolism (Wikipedia). Cardiolipin biosynthesis occurs mainly in the mitochondria, but there also exists an alternative synthesis route for CDP-diacylglycerol that takes place in the endoplasmic reticulum. This second route may supplement this pathway. All membrane-localized enzymes are coloured dark green in the image. First, dihydroxyacetone phosphate (or glycerone phosphate) from glycolysis is used by the cytosolic enzyme glycerol-3-phosphate dehydrogenase [NAD(+)] to synthesize sn-glycerol 3-phosphate. Second, the mitochondrial outer membrane enzyme glycerol-3-phosphate acyltransferase esterifies an acyl-group to the sn-1 position of sn-glycerol 3-phosphate to form 1-acyl-sn-glycerol 3-phosphate (lysophosphatidic acid or LPA). Third, the enzyme 1-acyl-sn-glycerol-3-phosphate acyltransferase converts LPA into phosphatidic acid (PA or 1,2-diacyl-sn-glycerol 3-phosphate) by esterifying an acyl-group to the sn-2 position of the glycerol backbone. PA is then transferred to the inner mitochondrial membrane to continue cardiolipin synthesis. Fourth, magnesium-dependent phosphatidate cytidylyltransferase catalyzes the conversion of PA into CDP-diacylglycerol. Fifth, CDP-diacylglycerol--glycerol-3-phosphate 3-phosphatidyltransferase synthesizes phosphatidylglycerophosphate (PGP). Sixth, phosphatidylglycerophosphatase and protein-tyrosine phosphatase dephosphorylates PGP to form phosphatidylglycerol (PG). Last, cardiolipin synthase catalyzes the synthesis of cardiolipin by transferring a phosphatidyl group from a second CDP-diacylglycerol to PG. It requires a divalent metal cation cofactor.

Proteins
Phosphatidate cytidylyltransferase (CdsA-RA, B6IDT4); BcDNA.GH07066 (mino, Q9Y137); 1-acyl-sn-glycerol-3-phosphate acyltransferase (Agpat1, Q9VYJ4); Glycerol-3-phosphate dehydrogenase [NAD(+)], cytoplasmic (Gpdh, Q9VML0); CDP-diacylglycerol--glycerol-3-phosphate 3-phosphatidyltransferase (PL D, Q9VE36); Phosphatidylglycerophosphatase and protein-tyrosine phosphatase 1 (PTPMT1, Q9VCI6); Probable cardiolipin synthase (CMP-forming) (CLS, Q9VBN4)

Metabolites
CDP-DG(20:0/20:1(11Z)); CDP-DG(20:4(8Z,11Z,14Z,17Z)/22:0); CL(20:0/20:1(11Z)/20:4(8Z,11Z,14Z,17Z)/22:0); Coenzyme A; Cytidine monophosphate; Cytidine triphosphate; Dihydroxyacetone phosphate; Eicosanoyl-CoA; Glycerol 3-phosphate; Gondoyl-CoA; Hydrogen Ion; LPA(20:0/0:0); NAD; NADH; PA(20:0/20:1(11Z)); PG(20:0/20:1(11Z)); PGP(20:0/20:1(11Z)); Phosphate; Pyrophosphate; Water

Steps
1. NADH + Dihydroxyacetone phosphate + Hydrogen Ion => NAD + Glycerol 3-phosphate; catalyst: Glycerol-3-phosphate dehydrogenase [NAD(+)], cytoplasmic (Gpdh)
2. Eicosanoyl-CoA + Glycerol 3-phosphate => Coenzyme A + LPA(20:0/0:0); catalyst: BcDNA.GH07066 (mino)
3. LPA(20:0/0:0) + Gondoyl-CoA => Coenzyme A + PA(20:0/20:1(11Z)); catalyst: 1-acyl-sn-glycerol-3-phosphate acyltransferase (Agpat1)
4. Transport: PA(20:0/20:1(11Z)) [Mitochondrial Outer Membrane] => PA(20:0/20:1(11Z)) [Mitochondrial Inner Membrane]
5. PA(20:0/20:1(11Z)) + Cytidine triphosphate => CDP-DG(20:0/20:1(11Z)) + Pyrophosphate; catalyst: Phosphatidate cytidylyltransferase (CdsA-RA); EC 2.7.7.41
6. CDP-DG(20:0/20:1(11Z)) + Glycerol 3-phosphate => Cytidine monophosphate + PGP(20:0/20:1(11Z)); catalyst: CDP-diacylglycerol--glycerol-3-phosphate 3-phosphatidyltransferase (PL D); EC 2.7.8.5
7. Water + PGP(20:0/20:1(11Z)) => PG(20:0/20:1(11Z)) + Phosphate; catalyst: Phosphatidylglycerophosphatase and protein-tyrosine phosphatase 1 (PTPMT1)
8. CDP-DG(20:4(8Z,11Z,14Z,17Z)/22:0) + PG(20:0/20:1(11Z)) => Cytidine monophosphate + CL(20:0/20:1(11Z)/20:4(8Z,11Z,14Z,17Z)/22:0); catalyst: Probable cardiolipin synthase (CMP-forming) (CLS)

Linked pathways
Glycolysis via Dihydroxyacetone phosphate